Shewanella_baltica_S14_bc11__testmultiplegenomes_RAST_fbamodel_SEED_model (TheMEMOLab/SalmonMicrobialGenomeAtlas_SMGA): Galactose metabolism
Organism: Shewanella baltica
6 reactions and 7 genes.
The model file names no subsystems; reactions are grouped by the subsystem or pathway that their identifiers have in BiGG, VMH, KEGG or MetaCyc, so a group may be only a fragment of its pathway.

reaction | equation | compartment | EC | gene rule | PMID
rxn00214_c0: UDPglucose 4-epimerase | UDP-glucose <=> UDP-galactose | cytosol_0 | 5.1.3.2 | Shewanella_baltica_S14_bc11__testmultiplegenomes.RAST.CDS.3037 or Shewanella_baltica_S14_bc11__testmultiplegenomes.RAST.CDS.1040 | -
rxn00701_c0: UDPglucose:alpha-D-galactose-1-phosphate uridylyltransferase | UDP-glucose + D-Galactose 1-phosphate <=> UDP-galactose + Glucose-1-phosphate | cytosol_0 | 2.7.7.12 | Shewanella_baltica_S14_bc11__testmultiplegenomes.RAST.CDS.1037 | -
rxn06934_c0: Protein-N(pai)-phosphohistidine:sugar N(pai)-phosphotransferase | Dulcose + Protein N-pros-phosphohistidine <=> Galactitol 1-phosphate + Protein histidine | cytosol_0 | 2.7.1.69 | Shewanella_baltica_S14_bc11__testmultiplegenomes.RAST.CDS.1781 | -
rxn03504_c0: N-Acetyl-D-galactosamine 6-phosphate amidohydrolase | H2O + N-Acetyl-D-galactosamine 6-phosphate <=> Acetate + D-Galactosamine 6-phosphate | cytosol_0 | 3.5.1.25 | Shewanella_baltica_S14_bc11__testmultiplegenomes.RAST.CDS.3411 | -
rxn00808_c0: ATP:D-galactose 1-phosphotransferase | ATP + Galactose => ADP + H+ + D-Galactose 1-phosphate | cytosol_0 | 2.7.1.6 | Shewanella_baltica_S14_bc11__testmultiplegenomes.RAST.CDS.3976 or Shewanella_baltica_S14_bc11__testmultiplegenomes.RAST.CDS.1038 | -
rxn00355_c0: UTP alpha D galactose 1 phosphate uridylyltransferase | UTP + D-Galactose 1-phosphate => PPi + UDP-galactose | cytosol_0 | 2.7.7.10 | Shewanella_baltica_S14_bc11__testmultiplegenomes.RAST.CDS.1037 | -